One subsystem of AGORA2 Staphylococcus epidermidis BCM HMP0060, a genome-scale metabolic model of Staphylococcus epidermidis BCM HMP0060, version 2.01: 13 reactions and 15 genes.

- 2-Deoxy-5-hydroxymethylcytidine-5-diphosphate + ATP <=> 2-Deoxy-5-hydroxymethylcytidine-5-triphosphate + ADP in the cytosol. ATP:2-deoxy-5-hydroxymethylcytidine-5-diphosphate phosphotransferase, encoded by WP_032604360.1.
- dCTP + 2 H2O => dUMP + Ammonium + Diphosphate in the cytosol. dCTP aminohydrolase (dUMP-forming), encoded by HMPREF0789_RS02895 or cdd.
- Deoxycytidine + H2O + H+ => Deoxyuridine + Ammonium in the cytosol. Deoxycytidine Deaminase (EC 3.5.4.5), encoded by (HMPREF0789_RS02895 or cdd) or HMPREF0789_RS05170.
- 5,6-dihydrouracil + H2O => N-carbamoyl-beta-alaninate + H+ in the cytosol. Dihydropyrimidinase (5, 6-Dihydrouracil) (EC 3.5.2.2), encoded by HMPREF0789_RS01080 or HMPREF0789_RS09015.
- dUTP + H2O => dUMP + H+ + Diphosphate in the cytosol. DUTP Diphosphatase (EC 3.6.1.-, 3.6.1.23, 3.6.1.9), encoded by HMPREF0789_RS05530 or (HMPREF0789_RS07045 or EQW00_RS10365).
- 5,6-dihydrouracil + NAD+ => H+ + NADH + uracil in the cytosol. 5, 6-Dihydrouracil:NAD+ Oxidoreductase (EC 1.3.1.1), encoded by HMPREF0789_RS03795 or EQW00_RS07430.
- phosphate + Uridine <=> alpha-D-Ribose 1-phosphate + uracil in the cytosol. Pyrimidine-Nucleoside Phosphorylase (Uracil) (EC 2.4.2.2, 2.4.2.3), encoded by HMPREF0789_RS00915 or WP_002440546.1.
- cytosine + alpha-D-Ribose 1-phosphate <=> Cytidine + phosphate in the cytosol. pyrimidine nucleoside phosphorylase cytosine (EC 2.4.2.2), encoded by HMPREF0789_RS00915 or WP_002440546.1.
- Cytidine + H2O + H+ => Ammonium + Uridine in the cytosol. Cytidine Deaminase (EC 3.5.4.5), encoded by (HMPREF0789_RS02895 or cdd) or HMPREF0789_RS05170.
- H+ + NADH + Thymine => 5,6-dihydrothymine + NAD+ in the cytosol. 5, 6-Dihydrothymine:NAD+ Oxidoreductase (EC 1.3.1.1), encoded by EQW00_RS07430 or HMPREF0789_RS03795.
- 5,6-dihydrothymine + H2O => 3-Ureidoisobutyrate + H+ in the cytosol. Dihydropyrimidinase (Dihydrothymine) (EC 3.5.2.2), encoded by HMPREF0789_RS09015 or HMPREF0789_RS01080.
- ATP + Deoxycytidine => ADP + dCMP + H+ in the cytosol. ATP:Deoxycitidine 5-Phosphotransferase (EC 2.7.1.74), encoded by WP_002438709.1.
- dCMP + H2O + H+ => dUMP + Ammonium in the cytosol. dCMP deaminase irreversible, encoded by HMPREF0789_RS02795.

Genes: WP_032604360.1, HMPREF0789_RS02895, cdd, HMPREF0789_RS05170, HMPREF0789_RS02795, HMPREF0789_RS01080, HMPREF0789_RS09015, HMPREF0789_RS05530, HMPREF0789_RS07045, EQW00_RS10365, HMPREF0789_RS00915, WP_002440546.1, HMPREF0789_RS03795, EQW00_RS07430, WP_002438709.1

Subsystem: Pyrimidine catabolism